Oxidative Phosphorylation in Escherichia coli str. K-12 substr. MG1655
Subsystem of acetateaerobicNH4 (SBRG/MetPath), a genome-scale metabolic model of Escherichia coli str. K-12 substr. MG1655. It holds 52 reactions and 99 genes.

reaction | equation | compartment | EC | gene rule | PMID
ATPS4rpp: ATP synthase (four protons for one ATP) (periplasm) | ADP [cytosol] + Phosphate [cytosol] + 4 H+ [periplasm] <-> ATP [cytosol] + 3 H+ [cytosol] + H2O [cytosol] | several | 3.6.3.14 | ((atpF and atpE and atpB) and (atpC and atpD and atpG and atpA and atpH) and atpI) or ((atpF and atpE and atpB) and (atpC and atpD and atpG and atpA and atpH)) | -
CRNBTCT: Gamma-butyrobetainyl-CoA: carnitine CoA transferase | Gamma-butyrobetainyl-CoA + L-Carnitine <-> L-Carnitinyl-CoA + Gamma-butyrobetaine | cytosol | 2.8.3.21 | caiB | -
CRNCAR: Carnitine-CoA racemase | L-Carnitinyl-CoA <-> D-carnitinyl-CoA | cytosol | 5.1.1 | caiD | -
CRNCBCT: Crotonobetainyl-CoA: carnitine CoA transferase | L-Carnitine + Crotonobetainyl-CoA <-> L-Carnitinyl-CoA + Crotonobetaine | cytosol | 2.8.3.21 | caiB | -
CRNCDH: Carnityl-CoA dehydratse | L-Carnitinyl-CoA <-> Crotonobetainyl-CoA + H2O | cytosol | 4.2.1.149 | caiD | -
CTBTCAL2: Crotonobetaine-CoA Ligase | ATP + CoA + Crotonobetaine -> ADP + Crotonobetainyl-CoA + Phosphate | cytosol | - | caiC | -
CRNCAL2: Carnitine-CoA Ligase | ATP + CoA + L-Carnitine -> ADP + L-Carnitinyl-CoA + Phosphate | cytosol | - | caiC | -
CRNDCAL2: D-Carnitine-CoA Ligase | ATP + CoA + D-Carnitine -> ADP + D-carnitinyl-CoA + Phosphate | cytosol | - | caiC | -
CYTBDpp: Cytochrome oxidase bd (ubiquinol-8: 2 protons) (periplasm) | 2 H+ [cytosol] + 0.5 O2 [cytosol] + Ubiquinol-8 [cytosol] -> H2O [cytosol] + Ubiquinone-8 [cytosol] + 2 H+ [periplasm] | several | - | (appC and appB) or (cydA and cydB) | -
CYTBO3_4pp: Cytochrome oxidase bo3 (ubiquinol-8: 4 protons) (periplasm) | 4 H+ [cytosol] + 0.5 O2 [cytosol] + Ubiquinol-8 [cytosol] -> H2O [cytosol] + Ubiquinone-8 [cytosol] + 4 H+ [periplasm] | several | - | cyoD and cyoC and cyoB and cyoA | -
FDH4pp: Formate dehydrogenase (quinone-8) (periplasm) | 2 H+ [cytosol] + Ubiquinone-8 [cytosol] + Formate [periplasm] -> Ubiquinol-8 [cytosol] + CO2 [periplasm] + H+ [periplasm] | several | - | (fdoI and fdoH and fdoG) or (fdnG and fdnH and fdnI) | -
G3PD5: Glycerol-3-phosphate dehydrogenase (ubiquinone-8) | Glycerol 3-phosphate + Ubiquinone-8 -> Dihydroxyacetone phosphate + Ubiquinol-8 | cytosol | - | (glpA and glpB and glpC) or glpD | -
GLCDpp: Glucose dehydrogenase (ubiquinone-8 as acceptor) (periplasm) | Ubiquinone-8 [cytosol] + D-Glucose [periplasm] + H2O [periplasm] -> Ubiquinol-8 [cytosol] + D-Gluconate [periplasm] + H+ [periplasm] | several | - | gcd or yliI | -
HYD1pp: Hydrogenase (ubiquinone-8: 2 protons) (periplasm) | 2 H+ [cytosol] + H2 [cytosol] + Ubiquinone-8 [cytosol] -> Ubiquinol-8 [cytosol] + 2 H+ [periplasm] | several | - | (hyaA and hyaB and hyaC) or (hybC and hybB and hybA and hybO) or (hycG and hycF and hycE and hycD and hycC and hycB) | -
L_LACD2: L-Lactate dehydrogenase (ubiquinone) | L-Lactate + Ubiquinone-8 -> Pyruvate + Ubiquinol-8 | cytosol | 1.1.2.3 | lldD or (ykgE and ykgF and ykgG) | -
POX: Pyruvate oxidase | H2O + Pyruvate + Ubiquinone-8 -> Acetate + CO2 + Ubiquinol-8 | cytosol | - | poxB | -
LDH_D2: D-lactate dehydrogenase | D-Lactate + Ubiquinone-8 -> Pyruvate + Ubiquinol-8 | cytosol | - | dld | -
NADH16pp: NADH dehydrogenase (ubiquinone-8 & 3 protons) (periplasm) | 4 H+ [cytosol] + NADH [cytosol] + Ubiquinone-8 [cytosol] -> NAD+ [cytosol] + Ubiquinol-8 [cytosol] + 3 H+ [periplasm] | several | 1.6.5.3 | nuoN and nuoM and nuoL and nuoK and nuoJ and nuoI and nuoH and nuoG and nuoF and nuoE and nuoC and nuoB and nuoA | -
NADH5: NADH dehydrogenase (ubiquinone-8 ) | H+ + NADH + Ubiquinone-8 -> NAD+ + Ubiquinol-8 | cytosol | - | ndh | -
NADPHQR2: NADPH Quinone Reductase (Ubiquinone-8) | H+ + NADPH + Ubiquinone-8 -> NADP+ + Ubiquinol-8 | cytosol | - | mdaB | -
NADTRHD: NAD transhydrogenase | NAD+ + NADPH -> NADH + NADP+ | cytosol | 1.6.1.1, 1.6.1.2, 1.6.1.3 | sthA or (pntB and pntA) | -
NO3R1pp: Nitrate reductase (Ubiquinol-8) (periplasm) | 2 H+ [cytosol] + Nitrate [cytosol] + Ubiquinol-8 [cytosol] -> H2O [cytosol] + Nitrite [cytosol] + Ubiquinone-8 [cytosol] + 2 H+ [periplasm] | several | - | (narV and narW and narY and narZ) or (narG and narH and narJ and narI) | -
NTRIR2x: Nitrite Reductase (NADH) | 5 H+ + 3 NADH + Nitrite -> 2 H2O + 3 NAD+ + Ammonium | cytosol | 1.7.1.15, 1.7.1.4 | nirB and nirD | -
PPK2r: Polyphosphate kinase | ATP + Diphosphate <-> ADP + Inorganic triphosphate | cytosol | - | ppk | -
PPKr: Polyphosphate kinase | ATP + Phosphate <-> ADP + Diphosphate | cytosol | - | ppk | -
QMO2: Quinol monooxygenase (Ubiquinol-8) | 2 O2 + Ubiquinol-8 -> 2 H+ + 2 Superoxide anion + Ubiquinone-8 | cytosol | - | ygiN | -
SUCDi: Succinate dehydrogenase (irreversible) | Ubiquinone-8 + Succinate -> Fumarate + Ubiquinol-8 | cytosol | - | sdhC and sdhD and sdhA and sdhB | -
THD2pp: NAD(P) transhydrogenase (periplasm) | NADH [cytosol] + NADP+ [cytosol] + 2 H+ [periplasm] -> 2 H+ [cytosol] + NAD+ [cytosol] + NADPH [cytosol] | several | 1.6.1.1 | pntB and pntA | -
TRDR: Thioredoxin reductase (NADPH) | H+ + NADPH + Oxidized thioredoxin -> NADP+ + Reduced thioredoxin | cytosol | 1.6.4.5, 1.8.1.9 | (trxA and trxB) or (trxB and trxC) | -
CYTBD2pp: Cytochrome oxidase bd (menaquinol-8: 2 protons) (periplasm) | 2 H+ [cytosol] + Menaquinol 8 [cytosol] + 0.5 O2 [cytosol] -> H2O [cytosol] + Menaquinone 8 [cytosol] + 2 H+ [periplasm] | several | - | appC and appB | -
FDH5pp: Formate Dehydrogenase (menaquinone-8) (periplasm) | 2 H+ [cytosol] + Menaquinone 8 [cytosol] + Formate [periplasm] -> Menaquinol 8 [cytosol] + CO2 [periplasm] + H+ [periplasm] | several | - | (fdnG and fdnH and fdnI) or (fdoI and fdoH and fdoG) | -
DMSOR1: Dimethyl sulfoxide reductase (Menaquinol 8) | Dimethyl sulfoxide + Menaquinol 8 -> Dimethyl sulfide + H2O + Menaquinone 8 | cytosol | - | (ynfE and ynfF and ynfG and ynfH) or (dmsA and dmsB and dmsC) | -
G3PD6: Glycerol-3-phosphate dehydrogenase (menaquinone-8) | Glycerol 3-phosphate + Menaquinone 8 -> Dihydroxyacetone phosphate + Menaquinol 8 | cytosol | - | glpA and glpB and glpC | -
DMSOR1pp: Dimethyl sulfoxide reductase (Menaquinol 8) (periplasm) | Menaquinol 8 [cytosol] + Dimethyl sulfoxide [periplasm] -> Menaquinone 8 [cytosol] + Dimethyl sulfide [periplasm] + H2O [periplasm] | several | - | torZ and torY | -
HYD2pp: Hydrogenase (menaquinone8: 2 protons) (periplasm) | 2 H+ [cytosol] + H2 [cytosol] + Menaquinone 8 [cytosol] -> Menaquinol 8 [cytosol] + 2 H+ [periplasm] | several | - | (hyaA and hyaB and hyaC) or (hybC and hybB and hybA and hybO) | -
NO3R2pp: Nitrate reductase (Menaquinol-8) (periplasm) | 2 H+ [cytosol] + Menaquinol 8 [cytosol] + Nitrate [cytosol] -> H2O [cytosol] + Menaquinone 8 [cytosol] + Nitrite [cytosol] + 2 H+ [periplasm] | several | - | (narV and narW and narY and narZ) or (narG and narH and narJ and narI) | -
L_LACD3: L-Lactate dehydrogenase (menaquinone) | L-Lactate + Menaquinone 8 -> Menaquinol 8 + Pyruvate | cytosol | 1.1.2.3 | lldD or (ykgE and ykgF and ykgG) | -
QMO3: Quinol monooxygenase (menaquinol 8) | Menaquinol 8 + 2 O2 -> 2 H+ + Menaquinone 8 + 2 Superoxide anion | cytosol | - | ygiN | -
NADH10: NADH dehydrogenase (menaquinone-8 & 0 protons) | H+ + Menaquinone 8 + NADH -> Menaquinol 8 + NAD+ | cytosol | - | ndh | -
TMAOR1: Trimethylamine N-oxide reductase (menaquinol 8) | H+ + Menaquinol 8 + Trimethylamine N-oxide -> H2O + Menaquinone 8 + Trimethylamine | cytosol | - | (dmsA and dmsB and dmsC) or (ynfE and ynfF and ynfG and ynfH) | -
NADH17pp: NADH dehydrogenase (menaquinone-8 & 3 protons) (periplasm) | 4 H+ [cytosol] + Menaquinone 8 [cytosol] + NADH [cytosol] -> Menaquinol 8 [cytosol] + NAD+ [cytosol] + 3 H+ [periplasm] | several | 1.6.5.3 | nuoN and nuoM and nuoL and nuoK and nuoJ and nuoI and nuoH and nuoG and nuoF and nuoE and nuoC and nuoB and nuoA | -
TMAOR1pp: Trimethylamine N-oxide reductase (menaquinol 8) (periplasm) | Menaquinol 8 [cytosol] + H+ [periplasm] + Trimethylamine N-oxide [periplasm] -> Menaquinone 8 [cytosol] + H2O [periplasm] + Trimethylamine [periplasm] | several | - | (torC and torA) or (torZ and torY) | -
NADPHQR3: NADPH Quinone Reductase (Menaquinone-8) | H+ + Menaquinone 8 + NADPH -> Menaquinol 8 + NADP+ | cytosol | - | mdaB | -
DMSOR2: Dimethyl sulfoxide reductase (Demethylmenaquinol 8) | 2-Demethylmenaquinol 8 + Dimethyl sulfoxide -> 2-Demethylmenaquinone 8 + Dimethyl sulfide + H2O | cytosol | - | dmsA and dmsB and dmsC | -
G3PD7: Glycerol-3-phosphate dehydrogenase (demethylmenaquinone-8) | 2-Demethylmenaquinone 8 + Glycerol 3-phosphate -> 2-Demethylmenaquinol 8 + Dihydroxyacetone phosphate | cytosol | 1.1.99.5 | glpA and glpB and glpC | -
DMSOR2pp: Dimethyl sulfoxide reductase (Demethylmenaquinol 8) (periplasm) | 2-Demethylmenaquinol 8 [cytosol] + Dimethyl sulfoxide [periplasm] -> 2-Demethylmenaquinone 8 [cytosol] + Dimethyl sulfide [periplasm] + H2O [periplasm] | several | - | torZ and torY | -
HYD3pp: Hydrogenase (Demethylmenaquinone-8: 2 protons) (periplasm) | 2-Demethylmenaquinone 8 [cytosol] + 2 H+ [cytosol] + H2 [cytosol] -> 2-Demethylmenaquinol 8 [cytosol] + 2 H+ [periplasm] | several | 1.18.99.1 | (hyaA and hyaB and hyaC) or (hybC and hybB and hybA and hybO) | -
TMAOR2: Trimethylamine N-oxide reductase (demethylmenaquinol 8) | 2-Demethylmenaquinol 8 + H+ + Trimethylamine N-oxide -> 2-Demethylmenaquinone 8 + H2O + Trimethylamine | cytosol | - | dmsA and dmsB and dmsC | -
NADH18pp: NADH dehydrogenase (demethylmenaquinone-8 & 3 protons) (periplasm) | 2-Demethylmenaquinone 8 [cytosol] + 4 H+ [cytosol] + NADH [cytosol] -> 2-Demethylmenaquinol 8 [cytosol] + NAD+ [cytosol] + 3 H+ [periplasm] | several | 1.6.5.3 | nuoN and nuoM and nuoL and nuoK and nuoJ and nuoI and nuoH and nuoG and nuoF and nuoE and nuoC and nuoB and nuoA | -
TMAOR2pp: Trimethylamine N-oxide reductase (demethylmenaquinol 8) (periplasm) | 2-Demethylmenaquinol 8 [cytosol] + H+ [periplasm] + Trimethylamine N-oxide [periplasm] -> 2-Demethylmenaquinone 8 [cytosol] + H2O [periplasm] + Trimethylamine [periplasm] | several | - | (torC and torA) or (torZ and torY) | -
NADH9: NADH dehydrogenase (demethylmenaquinone-8 & 0 protons) | 2-Demethylmenaquinone 8 + H+ + NADH -> 2-Demethylmenaquinol 8 + NAD+ | cytosol | - | ndh | -
NADPHQR4: NADPH Quinone Reductase (2-Demethylmenaquinone-8) | 2-Demethylmenaquinone 8 + H+ + NADPH -> 2-Demethylmenaquinol 8 + NADP+ | cytosol | - | mdaB | -

Genes: atpF, atpE, atpB, atpC, atpD, atpG, atpA, atpH, atpI, caiB, caiC, caiD, appC, appB, cydA, cydB, cyoD, cyoC, cyoB, cyoA, ynfE, ynfF, ynfG, ynfH, dmsA, dmsB, dmsC, torZ, torY, fdoI, fdoH, fdoG, fdnG, fdnH, fdnI, glpA, glpB, glpC, glpD, gcd, yliI, hyaA, hyaB, hyaC, hybC, hybB, hybA, hybO, hycG, hycF, hycE, hycD, hycC, hycB, lldD, ykgE, ykgF, ykgG, dld, ndh, nuoN, nuoM, nuoL, nuoK, nuoJ, nuoI, nuoH, nuoG, nuoF, nuoE, nuoC, nuoB, nuoA, mdaB, sthA, pntB, pntA, narV, narW, narY, narZ, narG, narH, narJ, narI, nirB, nirD, poxB, ppk, ygiN, sdhC, sdhD, sdhA, sdhB, torC, torA, trxA, trxB, trxC